One subsystem of 2702.333 (emmamglass/Gardnerella_Pangenome), a genome-scale metabolic model of Gardnerella vaginalis: 36 reactions and 6 genes.
The model file names no subsystems; reactions are grouped by the subsystem or pathway that their identifiers have in BiGG, VMH, KEGG or MetaCyc, so a group may be only a fragment of its pathway.
Gene identifiers with a prefix, such as gva:HMPREF0424_0949, appear to be sequence matches in KEGG and can belong to other species.

- Palmitate + ATP + CoA → Palmitoyl-CoA + PPi + AMP + H+ in the cytosol. Acyl-Coenzyme A Ligase (EC 6.2.1.3), encoded by gva:HMPREF0424_0949 or gva:HMPREF0424_0812 or gva:HMPREF0424_0860.
- ATP + Acetyl-CoA + H2CO3 → Malonyl-CoA + ADP + Phosphate + H+ in the cytosol. ACCOACr (EC 6.4.1.2), encoded by gva:HMPREF0424_1199.
- H+ + Malonyl-CoA + ACP ⇌ CoA + Malonyl-acyl-carrierprotein- in the cytosol. FabD (EC 2.3.1.39, 2.3.1.85, 2.3.1.86), encoded by gva:HMPREF0424_1197.
- Myristoyl-ACP + Malonyl-acyl-carrierprotein- ⇌ 3-oxohexadecanoyl-acp + CO2 + ACP in the cytosol. 3-oxoacyl-[acyl-carrier-protein] synthase (EC 2.3.1.179, 2.3.1.180, 2.3.1.41), encoded by gva:HMPREF0424_1197.
- R-3-hydroxypalmitoyl-acyl-carrierprotein- + NADP + 2 H+ ⇌ NADPH + 3-oxohexadecanoyl-acp in the cytosol. (3R)-3-Hydroxypalmitoyl-[acyl-carrier-protein]:NADP+ oxidoreductase (EC 1.1.1.100, 2.3.1.85, 2.3.1.86), encoded by gva:HMPREF0424_1197.
- Acetyl-ACP + Malonyl-acyl-carrierprotein- ⇌ Acetoacetyl-ACP + CO2 + ACP in the cytosol. Acetoacetyl-[Acyl-Carrier Protein] Synthase (EC 2.3.1.179, 2.3.1.180, 2.3.1.41), encoded by gva:HMPREF0424_1197.
- (R)-3-Hydroxybutanoyl-[acyl-carrier protein] + NADP ⇌ NADPH + Acetoacetyl-ACP in the cytosol. (3R)-3-Hydroxybutanoyl-[acyl-carrier protein]:NADP+ oxidoreductase (EC 1.1.1.100, 2.3.1.85, 2.3.1.86), encoded by gva:HMPREF0424_1197.
- hexadecanoyl-acp + H+ + Malonyl-acyl-carrierprotein- ⇌ 3-Oxostearoyl-[acp] + CO2 + ACP in the cytosol. 3-Oxoacyl-[Acyl-Carrier-Protein] Synthase Homolog (EC 2.3.1.-, 2.3.1.179, 2.3.1.41), encoded by gva:HMPREF0424_1197.
- Dodecanoyl-ACP + Malonyl-acyl-carrierprotein- ⇌ CO2 + 3-oxotetradecanoyl-acp + ACP in the cytosol. Beta-Ketoacyl-Acp Synthetase (EC 2.3.1.179, 2.3.1.180, 2.3.1.41), encoded by gva:HMPREF0424_1197.
- HMA + NADP ⇌ 3-oxotetradecanoyl-acp + NADPH in the cytosol. 3-Oxo-Meristoyl-[Acyl-Carrier Protein] Reductase (EC 1.1.1.100, 2.3.1.85, 2.3.1.86), encoded by gva:HMPREF0424_1197.
- Decanoyl-ACP + Malonyl-acyl-carrierprotein- ⇌ CO2 + 3-oxododecanoyl-acp + ACP in the cytosol. 3-oxo-dodecanoyl-[acyl-carrier protein] synthase (EC 2.3.1.179, 2.3.1.180, 2.3.1.41), encoded by gva:HMPREF0424_1197.
- D-3-Hydroxydodecanoyl-[acp] + NADP ⇌ 3-oxododecanoyl-acp + NADPH in the cytosol. 3-Oxo-Dodecanoyl-[Acyl-Carrier Protein] Reductase (EC 1.1.1.100, 2.3.1.85, 2.3.1.86), encoded by gva:HMPREF0424_1197.
- Octanoyl-ACP + Malonyl-acyl-carrierprotein- ⇌ 3-oxodecanoyl-acp + CO2 + ACP in the cytosol. 3-oxo-decanoyl-[acyl-carrier protein] synthase (EC 2.3.1.179, 2.3.1.180, 2.3.1.41), encoded by gva:HMPREF0424_1197.
- (R)-3-Hydroxydecanoyl-[acyl-carrier protein] + NADP ⇌ NADPH + H+ + 3-oxodecanoyl-acp in the cytosol. (3R)-3-Hydroxydecanoyl-[acyl-carrier-protein]:NADP+ oxidoreductase (EC 1.1.1.100, 2.3.1.85, 2.3.1.86), encoded by gva:HMPREF0424_1197.
- Acetyl-CoA + ACP ⇌ CoA + Acetyl-ACP in the cytosol. 3-oxoacyl-[acyl-carrier-protein] synthase III, beta-ketoacyl-ACP synthase III / 3-ketoacyl-acyl carrier protein synthase III (KAS III) (EC 2.3.1.179, 2.3.1.180, 2.3.1.38), encoded by gva:HMPREF0424_1197.
- Butyryl-ACP + Malonyl-acyl-carrierprotein- ⇌ 3-Oxohexanoyl-[acp] + CO2 + ACP in the cytosol. 3-oxo-hexanoyl-[acyl-carrier protein] synthase (EC 2.3.1.179, 2.3.1.180, 2.3.1.41), encoded by gva:HMPREF0424_1197.
- NADP + D-3-Hydroxyhexanoyl-[acp] ⇌ NADPH + 3-Oxohexanoyl-[acp] in the cytosol. 3-Hydroxyhexanoyl-[Acyl-Carrier Protein] Reductase (EC 1.1.1.100, 2.3.1.85, 2.3.1.86), encoded by gva:HMPREF0424_1197.
- H+ + Hexanoyl-ACP + Malonyl-acyl-carrierprotein- ⇌ CO2 + 3-oxooctanoyl-acp + ACP in the cytosol. 3-oxo-octanoyl-[acyl-carrier protein] synthase (EC 2.3.1.179, 2.3.1.180, 2.3.1.41), encoded by gva:HMPREF0424_1197.
- (R)-3-Hydroxyoctanoyl-[acyl-carrier protein] + NADP ⇌ 3-oxooctanoyl-acp + NADPH + H+ in the cytosol. (3R)-3-Hydroxyoctanoyl-[acyl-carrier-protein]:NADP+ oxidoreductase (EC 1.1.1.100, 2.3.1.85, 2.3.1.86), encoded by gva:HMPREF0424_1197.
- NADPH + H+ + 3-Oxostearoyl-[acp] ⇌ NADP + 3-Hydroxystearoyl-[acp] in the cytosol. 3-oxoacyl-[acyl-carrier-protein] reductase (EC 1.1.1.100), encoded by gva:HMPREF0424_1197.
- 3-Hydroxystearoyl-[acp] ⇌ (2E)-Octadecenoyl-[acp] + H2O in the cytosol. 3-Hydroxyacyl-Thioester Dehydratase (EC 4.2.1.-), encoded by gva:HMPREF0424_1197.
- Stearoyl-[acyl-carrier protein] + NAD ⇌ NADH + H+ + (2E)-Octadecenoyl-[acp] in the cytosol. Trans-Octadec-2-Enoyl-[Acyl-Carrier-Protein] Reductase (EC 1.3.1.-, 1.3.1.9), encoded by gva:HMPREF0424_1197 or sgy:Sgly_3035.
- Dodecanoyl-ACP + NAD ⇌ (2E)-Dodecenoyl-[acp] + NADH + 2 H+ in the cytosol. Trans Dodec-2-Enoyl-[Acp] Reductase (EC 1.3.1.9, 2.3.1.86), encoded by gva:HMPREF0424_1197 or sgy:Sgly_3035.
- D-3-Hydroxydodecanoyl-[acp] ⇌ H2O + (2E)-Dodecenoyl-[acp] in the cytosol. Fatty-Acid Synthase (EC 2.3.1.85, 2.3.1.86, 4.2.1.58), encoded by gva:HMPREF0424_1197.
- Decanoyl-ACP + NAD ⇌ (2E)-Decenoyl-[acp] + NADH + 2 H+ in the cytosol. 2enoyl-acp reductase (c10:0) (EC 1.3.1.9, 2.3.1.86), encoded by gva:HMPREF0424_1197 or sgy:Sgly_3035.
- (R)-3-Hydroxydecanoyl-[acyl-carrier protein] ⇌ H2O + H+ + (2E)-Decenoyl-[acp] in the cytosol. Fatty-Acid Synthase (EC 2.3.1.85, 2.3.1.86, 4.2.1.58), encoded by gva:HMPREF0424_1197.
- (R)-3-Hydroxyoctanoyl-[acyl-carrier protein] ⇌ (2E)-Octenoyl-[acp] + H2O in the cytosol. Fatty-Acid Synthase (EC 2.3.1.85, 2.3.1.86, 4.2.1.58), encoded by gva:HMPREF0424_1197.
- Octanoyl-ACP + NAD ⇌ NADH + H+ + (2E)-Octenoyl-[acp] in the cytosol. Trans Oct-2-Enoyl-[Acp] Reductase (EC 1.3.1.9, 2.3.1.86), encoded by gva:HMPREF0424_1197 or sgy:Sgly_3035.
- HMA ⇌ (2E)-Tetradecenoyl-[acp] + H2O in the cytosol. Fatty-Acid Synthase (EC 2.3.1.85, 2.3.1.86, 4.2.1.59), encoded by gva:HMPREF0424_1197.
- NAD + Myristoyl-ACP ⇌ NADH + 2 H+ + (2E)-Tetradecenoyl-[acp] in the cytosol. C-acyltransferase(decarboxylating, oxoacyl- and enoyl-reducing) (EC 1.3.1.9, 2.3.1.86), encoded by gva:HMPREF0424_1197 or sgy:Sgly_3035.
- NAD + hexadecanoyl-acp ⇌ (2E)-Hexadecenoyl-[acp] + NADH + H+ in the cytosol. 2enoyl-acp reductase (c16:0) (EC 1.3.1.9, 2.3.1.86), encoded by gva:HMPREF0424_1197 or sgy:Sgly_3035.
- 2 H+ + R-3-hydroxypalmitoyl-acyl-carrierprotein- ⇌ H2O + (2E)-Hexadecenoyl-[acp] in the cytosol. Fatty-Acid Synthase (EC 2.3.1.85, 2.3.1.86, 4.2.1.61), encoded by gva:HMPREF0424_1197.
- Hexanoyl-ACP + NAD ⇌ (2E)-Hexenoyl-[acp] + NADH + H+ in the cytosol. Trans Hex-2-Enoyl-[Acp]-Reductase (EC 1.3.1.9, 2.3.1.86), encoded by gva:HMPREF0424_1197 or sgy:Sgly_3035.
- D-3-Hydroxyhexanoyl-[acp] ⇌ H2O + (2E)-Hexenoyl-[acp] in the cytosol. Fatty-Acid Synthase (EC 2.3.1.85, 2.3.1.86, 4.2.1.58), encoded by gva:HMPREF0424_1197.
- Butyryl-ACP + NAD ⇌ But-2-enoyl-[acyl-carrier protein] + NADH + 2 H+ in the cytosol. 2enoyl-acp reductase (c4:0) (EC 1.3.1.9, 2.3.1.86), encoded by gva:HMPREF0424_1197 or sgy:Sgly_3035.
- (R)-3-Hydroxybutanoyl-[acyl-carrier protein] ⇌ H2O + But-2-enoyl-[acyl-carrier protein] in the cytosol. Crotonoyl-[Acyl-Carrier-Protein] Hydratase (EC 4.2.1.58), encoded by gva:HMPREF0424_1197.

Subsystem: Fatty acid biosynthesis